One subsystem of KBase model GCF_000284375.1, a genome-scale metabolic model of Bradyrhizobium japonicum USDA 6: 6 reactions and 7 genes.
The model file names no subsystems; reactions are grouped by the subsystem or pathway that their identifiers have in BiGG, VMH, KEGG or MetaCyc, so a group may be only a fragment of its pathway.

1. Lactose galactohydrolase, EC 3.2.1.108, 3.2.1.23
   H2O + LACT <=> D-Glucose + Galactose  (cytosol)
   Genes: BJ6T_RS07115

2. Amylomaltase (maltohexaose), EC 2.4.1.25
   Maltose + Maltohexaose <=> D-Glucose + Maltoheptaose  (cytosol)
   Genes: BJ6T_RS12795

3. Tricarballylate oxidase
   Ubiquinone-8 + tricarballylate <=> cis-Aconitate + Ubiquinol-8  (cytosol)
   Genes: BJ6T_RS36235 and BJ6T_RS36230

4. Glycolate oxidase
   Glycolate + Ubiquinone-8 <=> Glyoxalate + Ubiquinol-8  (cytosol)
   Genes: BJ6T_RS08530 and BJ6T_RS08535 and BJ6T_RS08510

5. Glycolate oxidase
   Glycolate + Menaquinone 8 => Glyoxalate + Menaquinol 8  (cytosol)
   Genes: BJ6T_RS08530 and BJ6T_RS08535 and BJ6T_RS08510

6. Glycolate oxidase
   Glycolate + 2-Demethylmenaquinone 8 => Glyoxalate + 2-Demethylmenaquinol 8  (cytosol)
   Genes: BJ6T_RS08530 and BJ6T_RS08535 and BJ6T_RS08510

Genes: BJ6T_RS07115, BJ6T_RS36235, BJ6T_RS36230, BJ6T_RS08530, BJ6T_RS08535, BJ6T_RS08510, BJ6T_RS12795

Subsystem: Alternate Carbon Metabolism